Path2Models BMID000000140428: genome-scale metabolic model of Brucella melitensis biotype 1 (strain 16M / ATCC 23456 / NCTC 10094)
Generated automatically from KEGG and MetaCyc with the SuBliMinaL Toolbox for the Path2Models project (PMID 24180668). The file also holds 1137 placeholder transport steps without genes, one for each metabolite, which are not listed.

The model has 1116 reactions, 2216 metabolites and 766 genes. Metabolites by compartment: intracellular 1092, extracellular 1091, biomass 33.
The model assigns no subsystems; reactions are grouped by the KEGG pathway of their KEGG reaction, so a group may be only a fragment of its pathway. Arrows are two-way because the pipeline did not curate directions.

Subsystems (reactions, genes):
- Purine metabolism: 87, 69
- Pyrimidine metabolism: 49, 44
- Arginine and proline metabolism: 47, 54
- Porphyrin and chlorophyll metabolism: 45, 36
- Fatty acid biosynthesis: 43, 20
- Pyruvate metabolism: 42, 70
- Glycolysis / Gluconeogenesis: 40, 53
- Valine, leucine and isoleucine degradation: 33, 45
- Glycine, serine and threonine metabolism: 32, 36
- Amino sugar and nucleotide sugar metabolism: 31, 31
- Carbon fixation pathways in prokaryotes: 31, 54
- Phenylalanine, tyrosine and tryptophan biosynthesis: 31, 21
- Fatty acid degradation: 29, 30
- Glyoxylate and dicarboxylate metabolism: 28, 40
- Cysteine and methionine metabolism: 28, 18
- Alanine, aspartate and glutamate metabolism: 27, 29
- Folate biosynthesis: 27, 18
- Citrate cycle (TCA cycle): 26, 33
- One carbon pool by folate: 26, 14
- Methane metabolism: 24, 33
- Pentose phosphate pathway: 24, 21
- Butanoate metabolism: 24, 47
- Valine, leucine and isoleucine biosynthesis: 24, 15
- Glycerophospholipid metabolism: 24, 19
- Reactions with no subsystem: 22, 48
- Aminoacyl-tRNA biosynthesis: 22, 26
- Fructose and mannose metabolism: 21, 37
- Carbon fixation in photosynthetic organisms: 20, 18
- Propanoate metabolism: 20, 24
- Fatty acid elongation: 20, 11
- Pantothenate and CoA biosynthesis: 20, 19
- Nitrogen metabolism: 19, 24
- Ubiquinone and other terpenoid-quinone biosynthesis: 18, 14
- Histidine metabolism: 18, 37
- Naphthalene degradation: 18, 14
- Biotin metabolism: 16, 17
- Tyrosine metabolism: 15, 33
- Lysine biosynthesis: 15, 15
- Vitamin B6 metabolism: 15, 6
- Terpenoid backbone biosynthesis: 14, 11
- Peptidoglycan biosynthesis: 14, 11
- Pentose and glucuronate interconversions: 13, 22
- Benzoate degradation: 13, 26
- Sulfur metabolism: 13, 12
- Nicotinate and nicotinamide metabolism: 13, 11
- Inositol phosphate metabolism: 12, 11
- beta-Alanine metabolism: 12, 21
- Starch and sucrose metabolism: 11, 12
- Glutathione metabolism: 11, 17
- Biosynthesis of unsaturated fatty acids: 10, 16
- Lysine degradation: 10, 27
- Tryptophan metabolism: 10, 25
- Aminobenzoate degradation: 10, 17
- Polycyclic aromatic hydrocarbon degradation: 10, 15
- Lipopolysaccharide biosynthesis: 10, 9
- Riboflavin metabolism: 10, 7
- Galactose metabolism: 9, 8
- Phenylalanine metabolism: 9, 14
- Bisphenol degradation: 9, 13
- Selenocompound metabolism: 9, 9
- Limonene and pinene degradation: 9, 23
- Geraniol degradation: 8, 9
- Chloroalkane and chloroalkene degradation: 8, 28
- Glycerolipid metabolism: 8, 20
- D-Glutamine and D-glutamate metabolism: 7, 14
- Thiamine metabolism: 7, 8
- Ascorbate and aldarate metabolism: 6, 13
- C5-Branched dibasic acid metabolism: 6, 9
- Streptomycin biosynthesis: 6, 9
- Chlorocyclohexane and chlorobenzene degradation: 5, 4
- Phosphonate and phosphinate metabolism: 5, 10
- Taurine and hypotaurine metabolism: 4, 9
- Lipoic acid metabolism: 4, 2
- Synthesis and degradation of ketone bodies: 3, 6
- Biosynthesis of siderophore group nonribosomal peptides: 3, 3
- Cyanoamino acid metabolism: 3, 5
- Glucosinolate biosynthesis: 3, 2
- Tropane, piperidine and pyridine alkaloid biosynthesis: 3, 6
- Caprolactam degradation: 3, 7
- D-Arginine and D-ornithine metabolism: 3, 1
- D-Alanine metabolism: 3, 4
- Dioxin degradation: 3, 3
- Toluene degradation: 3, 2
- Nitrotoluene degradation: 3, 1
- Carotenoid biosynthesis: 3, 1
- Atrazine degradation: 2, 7
- Novobiocin biosynthesis: 2, 5
- Isoquinoline alkaloid biosynthesis: 2, 4
- Styrene degradation: 2, 2
- Polyketide sugar unit biosynthesis: 2, 3
- Primary bile acid biosynthesis: 2, 1
- Retinol metabolism: 2, 6
- Benzoxazinoid biosynthesis: 1, 1
- Butirosin and neomycin biosynthesis: 1, 1
- Biosynthesis of vancomycin group antibiotics: 1, 2
- Tetracycline biosynthesis: 1, 4
- Aflatoxin biosynthesis: 1, 4
- Zeatin biosynthesis: 1, 1
- Penicillin and cephalosporin biosynthesis: 1, 1
- Stilbenoid, diarylheptanoid and gingerol biosynthesis: 1, 1
- Biosynthesis of ansamycins: 1, 1
- Ethylbenzene degradation: 1, 6

Biomass reaction BIOMASS_REACTION: glycine + L-tyrosine zwitterion + L-aspartate(1-) + L-lysinium(1+) + L-threonine zwitterion + L-isoleucine zwitterion + L-leucine zwitterion + L-valine zwitterion + L-argininium(1+) + L-asparagine zwitterion + glutamate(1-) + L-glutamine zwitterion + L-proline + L-histidine zwitterion + L-alanine zwitterion + L-serine + L-cysteine zwitterion + L-methionine zwitterion + L-phenylalanine + L-tryptophan zwitterion + AMP + GMP(3-) + CMP + UMP(2-) + dAMP + dGMP(2-) + dCMP(2-) + dTMP + glycogen + ATP => ADP + phosphate + biomass